Inositol phosphate metabolism in an organism or community that the file does not name
Subsystem of PR_BR_Cellulose (itsamit/BovineGut), a genome-scale metabolic model of an organism or community that the file does not name. It holds 8 reactions and 7 genes.
The model file names no subsystems; reactions are grouped by the subsystem or pathway that their identifiers have in BiGG, VMH, KEGG or MetaCyc, so a group may be only a fragment of its pathway.

1. 1D myo Inositol 1 phosphate phosphohydrolase, EC 3.1.3.25
   Inositol 1-phosphate + H2O → L-Inositol + Phosphate  (c0br)
   Genes: fig|6666666.1104739.peg.811

2. myo inositol hexakisphosphate 4 phosphohydrolase, EC 3.1.3.26, 3.1.3.62
   Phytate + H2O ⇌ Inositol 1,2,3,5,6-pentakisphosphate + Phosphate + H+  (c0br)
   Genes: fig|6666666.1104739.peg.808

3. 1D myo Inositol 4 phosphate phosphohydrolase, EC 3.1.3.25
   Inositol 4-phosphate + H2O → Phosphate + L-Inositol  (c0br)
   Genes: fig|6666666.1104739.peg.811

4. 1D myo Inositol 1 phosphate phosphohydrolase, EC 3.1.3.25
   Inositol 1-phosphate + H2O → L-Inositol + Phosphate  (c0pr)
   Genes: fig|6666666.670881.peg.1212

5. myo inositol hexakisphosphate 4 phosphohydrolase, EC 3.1.3.26, 3.1.3.62
   Phytate + H2O ⇌ Inositol 1,2,3,5,6-pentakisphosphate + Phosphate + H+  (c0pr)
   Genes: fig|6666666.670881.peg.2102 or fig|6666666.670881.peg.2660

6. 1D myo Inositol 4 phosphate phosphohydrolase, EC 3.1.3.25
   Inositol 4-phosphate + H2O → Phosphate + L-Inositol  (c0pr)
   Genes: fig|6666666.670881.peg.1212

7. ATP:1D-myo-inositol-1,4,5-trisphosphate 3-phosphotransferase, EC 2.7.1.127
   Ins(1,4,5)P3 + ATP ⇌ Inositol 1,3,4,5-tetrakisphosphate + ADP  (c0pr)
   Genes: fig|6666666.670881.peg.309

8. 3D 3 54 Trihydroxycyclohexane 1 2 dione acylhydrolase decyclizing, EC 3.7.1.-, 3.7.1.22
   DKDI + H2O → 5-Deoxy glucuronic acid + H+  (c0pr)
   Genes: fig|6666666.670881.peg.1149